One subsystem of 2420308.3 (emmamglass/Bacterial_Pathogens_GENRE_Database), a genome-scale metabolic model of Streptococcus sp. FDAARGOS_520: 13 reactions and 11 genes.
The model file names no subsystems; reactions are grouped by the subsystem or pathway that their identifiers have in BiGG, VMH, KEGG or MetaCyc, so a group may be only a fragment of its pathway.
The model names genes by KEGG entries, such as sag:SAG0153. These are probably homologs, not this organism's own genes.

reaction | equation | compartment | EC | gene rule | PMID
Cdp-Me Kinase | 4--cytidine5-diphospho-2-C-methyl-D-erythritol + ATP ⇌ 2-phospho-4--cytidine5-diphospho-2-C-methyl-D-erythritol + ADP + H+ | cytosol | 2.7.1.148 | sag:SAG0153 | -
CAAX protease | S-Farnesyl protein + H2O ⇌ Peptide + Protein C-terminal S-farnesyl-L-cysteine | cytosol | 3.4.22.-, 3.4.24.84 | ttr:Tter_1723 | -
(E)-4-hydroxy-3-methylbut-2-en-1-yl diphosphate reductase | 1-Hydroxy-2-methyl-2-butenyl 4-diphosphate + NADH + H+ → H2O + NAD + DMAPP | cytosol | 1.17.1.2 | piv:NCTC13079_00754 | -
Isopentenylpyrophosphate Isomerase | Isopentenyldiphosphate ⇌ DMAPP | cytosol | 5.3.3.2 | sagi:MSA_14440 or lge:C269_01430 | -
(2E,6E)-farnesyl diphosphate synthetase | Isopentenyldiphosphate + DMAPP → PPi + H+ + Geranyldiphosphate | cytosol | 2.5.1.1 | sag:SAG0498 | -
(2E,6E)-farnesyl diphosphate synthase | Geranyldiphosphate + Isopentenyldiphosphate → PPi + H+ + Farnesyldiphosphate | cytosol | 2.5.1.10 | sag:SAG0498 | -
Heppp Synthase | Farnesyldiphosphate + 4 Isopentenyldiphosphate → all-trans-Heptaprenyl diphosphate + 4 PPi + 4 H+ | cytosol | 2.5.1.30 | sag:SAG1738 | -
Trans,Trans-Farnesyl-Diphosphate:Isopentenyl-Diphosphate Farnesyltranstransferase | Isopentenyldiphosphate + Farnesyldiphosphate → Geranylgeranyl diphosphate + PPi + H+ | cytosol | 2.5.1.29 | sag:SAG0498 | -
(E)-4-hydroxy-3-methylbut-2-en-1-yl diphosphate reductase | NADPH + H+ + 1-Hydroxy-2-methyl-2-butenyl 4-diphosphate → H2O + NADP + Isopentenyldiphosphate | cytosol | 1.17.1.2 | piv:NCTC13079_00754 | -
Di-Trans,Poly-Cis-Decaprenyl-Diphosphate:Isopentenyl-Diphosphate | trans,trans,cis-Geranylgeranyl diphosphate + 7 Isopentenyldiphosphate → 7 PPi + 7 H+ + Bactoprenyl diphosphate | cytosol | 2.5.1.31 | san:gbs1903 | -
Atp:(R)-5-Phosphomevalonate Phosphotransferase | ATP + H+ + 5-phosphomevalonate ⇌ 5-diphosphomevalonate + ADP | cytosol | 2.7.4.2 | sagr:SAIL_13690 | -
Atp:(R)-5-Diphosphomevalonate Carboxy-Lyase (Adding Atp; Isopentenyl-Diphosphate-Forming) | 5-diphosphomevalonate + ATP → Isopentenyldiphosphate + ADP + Phosphate + CO2 | cytosol | 4.1.1.33 | sag:SAG1325 | -
Hydroxymethylglutaryl-Coa Reductase | 2 NAD + CoA + Mevalonic acid ⇌ 2 NADH + 2 H+ + HMG-CoA | cytosol | 1.1.1.88 | sag:SAG1317 | -

Genes: sag:SAG0153, ttr:Tter_1723, sagi:MSA_14440, lge:C269_01430, piv:NCTC13079_00754, sag:SAG1738, sagr:SAIL_13690, sag:SAG1317, sag:SAG1325, sag:SAG0498, san:gbs1903

Subsystem: Terpenoid backbone biosynthesis